Valine, leucine, and isoleucine metabolism in an organism or community that the file does not name
Subsystem of P3_G6 (Mvgnu/glyclact), a genome-scale metabolic model of an organism or community that the file does not name. It holds 22 reactions and 17 genes.
The model file names no subsystems; reactions are grouped by the subsystem or pathway that their identifiers have in BiGG, VMH, KEGG or MetaCyc, so a group may be only a fragment of its pathway.

1. L 3 aminoisobutyrate transaminase (3AIBT2)
   L-Alanine + (S)-Methylmalonate semialdehyde <-> L-3-Amino-isobutanoate + Pyruvate  (cytosol)

2. 2-aceto-2-hydroxybutanoate synthase (ACHBS), EC 2.2.1.6
   2-Oxobutanoate + H+ + Pyruvate -> (S)-2-Aceto-2-hydroxybutanoate + CO2  (cytosol)
   Genes: ACHFPADA_01760 or ACHFPADA_01761 or ACHFPADA_02916

3. Ketol-acid reductoisomerase (2-Acetolactate) (KARA2), EC 1.1.1.86
   (S)-2-Aceto-2-hydroxybutanoate + H+ + NADPH <-> (R)-2,3-Dihydroxy-3-methylpentanoate + NADP+  (cytosol)
   Genes: ACHFPADA_01759

4. Dihydroxy-acid dehydratase (2,3-dihydroxy-3-methylpentanoate) (DHAD2), EC 4.2.1.9
   (R)-2,3-Dihydroxy-3-methylpentanoate -> (S)-3-Methyl-2-oxopentanoate + H2O  (cytosol)
   Genes: ACHFPADA_01762 or ACHFPADA_03118

5. Isoleucine transaminase (ILETA), EC 2.6.1.42
   2-Oxoglutarate + L-Isoleucine <-> (S)-3-Methyl-2-oxopentanoate + L-Glutamate  (cytosol)
   Genes: ACHFPADA_01749

6. Leucine transaminase (LEUTA), EC 2.6.1.42, 2.6.1.6, 2.6.1.67
   2-Oxoglutarate + L-Leucine <-> 4-Methyl-2-oxopentanoate + L-Glutamate  (cytosol)
   Genes: ACHFPADA_01749

7. Valine transaminase (VALTA), EC 2.6.1.42, 2.6.1.6
   2-Oxoglutarate + L-Valine <-> 3-Methyl-2-oxobutanoate + L-Glutamate  (cytosol)
   Genes: ACHFPADA_01749

8. 2-isopropylmalate synthase (IPPS), EC 2.3.3.13
   3-Methyl-2-oxobutanoate + Acetyl-CoA + H2O -> 3-Carboxy-3-hydroxy-4-methylpentanoate + CoA + H+  (cytosol)
   Genes: ACHFPADA_01102 or ACHFPADA_01298

9. 2-isopropylmalate hydratase (IPPMIb), EC 4.2.1.33
   2-Isopropylmaleate + H2O <-> 3-Carboxy-3-hydroxy-4-methylpentanoate  (cytosol)
   Genes: ACHFPADA_01716 and ACHFPADA_01717

10. Valine-pyruvate aminotransferase (VPAMTr), EC 2.6.1.66
   3-Methyl-2-oxobutanoate + L-Alanine <-> Pyruvate + L-Valine  (cytosol)
   Genes: ACHFPADA_01766

11. Acetolactate synthase (ACLS), EC 2.2.1.6
   H+ + 2 Pyruvate -> (S)-2-Acetolactate + CO2  (cytosol)
   Genes: ACHFPADA_02916 or (ACHFPADA_01760 and ACHFPADA_01761)

12. Ketol-acid reductoisomerase (2,3-dihydroxy-3-methylbutanoate) (KARA1), EC 1.1.1.383, 1.1.1.86
   (R)-2,3-Dihydroxy-3-methylbutanoate + NADP+ <-> (S)-2-Acetolactate + H+ + NADPH  (cytosol)
   Genes: ACHFPADA_01759

13. 3-hydroxyisobutyryl-CoA hydrolase (3HBCOAHL), EC 3.1.2.4
   (S)-3-Hydroxyisobutyryl-CoA + H2O -> 3-Hydroxy-2-methylpropanoate + CoA + H+  (cytosol)
   Genes: ACHFPADA_00048

14. Acyl CoA dehydrogenase  isobutyryl CoA (ACOADH2), EC 1.3.99.2
   2 Isobutyryl-CoA + O2 -> 2 2-Methylprop-2-enoyl-CoA + 2 H2O  (cytosol)
   Genes: ACHFPADA_00802

15. Dihydroxy-acid dehydratase (2,3-dihydroxy-3-methylbutanoate) (DHAD1), EC 4.2.1.9
   (R)-2,3-Dihydroxy-3-methylbutanoate -> 3-Methyl-2-oxobutanoate + H2O  (cytosol)
   Genes: ACHFPADA_01762 or ACHFPADA_03118

16. 3-isopropylmalate dehydrogenase (IPMD), EC 1.1.1.85
   3-Carboxy-2-hydroxy-4-methylpentanoate + NAD+ -> 3-Carboxy-4-methyl-2-oxopentanoate + H+ + NADH  (cytosol)
   Genes: ACHFPADA_01750

17. 2-Oxo-4-methyl-3-carboxypentanoate decarboxylation (OMCDC), EC 1.1.1.85
   3-Carboxy-4-methyl-2-oxopentanoate + H+ -> 4-Methyl-2-oxopentanoate + CO2  (cytosol)
   Genes: none (spontaneous)

18. 3-isopropylmalate dehydratase (IPPMIa), EC 4.2.1.33
   3-Carboxy-2-hydroxy-4-methylpentanoate <-> 2-Isopropylmaleate + H2O  (cytosol)
   Genes: ACHFPADA_01716 and ACHFPADA_01717

19. Isovaleryl CoA synthetase (IVCS)
   3-Methylbutanoic acid + ATP + CoA -> AMP + Isovaleryl-CoA + Diphosphate  (cytosol)

20. Methylmalonate semialdehyde dehydrogenase (MMSAD1), EC 1.2.1.27
   2-Methyl-3-oxopropanoate + CoA + NAD+ -> CO2 + NADH + Propanoyl-CoA  (cytosol)
   Genes: ACHFPADA_00124

21. L-threonine deaminase (THRD_L), EC 4.3.1.19
   L-Threonine -> 2-Oxobutanoate + Ammonium  (cytosol)
   Genes: ACHFPADA_02822

22. Isoleucine biosynthesi step i (ilvg)
   2-Oxobutanoate + Hydroxy ethyl Thiamin diphosphate -> (S)-2-Aceto-2-hydroxybutanoate + Thiamine diphosphate  (cytosol)
   Genes: ACHFPADA_02916